Parageobacillus_toebii_MAG_02_testmultiplegenomes (TheMEMOLab/SalmonMicrobialGenomeAtlas_SMGA): NAD metabolism
Organism: Parageobacillus toebii
16 reactions and 13 genes.

1. L-aspartate oxidase (ASPO1), EC 1.4.3.16, 1.4.3.2
   L-aspartate + H2O + O2 => Hydrogen peroxide + Ammonium + Oxaloacetate  (cytosol)
   Genes: Parageobacillus_toebii_MAG_02__testmultiplegenomes.RAST.CDS.697

2. L-aspartate oxidase (ASPO5), EC 1.5.99
   L-aspartate + Fumarate => H+ + Iminoaspartate + Succinate  (cytosol)

3. quinolinate synthase (QULNS), EC 2.5.1.72
   Dihydroxyacetone phosphate + Iminoaspartate => 2 H2O + phosphate + quinolinate(2-)  (cytosol)
   Genes: Parageobacillus_toebii_MAG_02__testmultiplegenomes.RAST.CDS.2937

4. Nicotinate-Nucleotide Diphosphorylase (Carboxylating) (NNDPR), EC 2.4.2.19
   2 H+ + 5-Phospho-alpha-D-ribose 1-diphosphate + quinolinate(2-) => CO2 + Nicotinate D-ribonucleotide + Diphosphate  (cytosol)
   Genes: Parageobacillus_toebii_MAG_02__testmultiplegenomes.RAST.CDS.2938 or Parageobacillus_toebii_MAG_02__testmultiplegenomes.RAST.CDS.698

5. Nicotinate-Nucleotide Adenylyltransferase (NNATr), EC 2.7.7.1, 2.7.7.18
   ATP + H+ + Nicotinate D-ribonucleotide => Deamino-NAD+ + Diphosphate  (cytosol)
   Genes: Parageobacillus_toebii_MAG_02__testmultiplegenomes.RAST.CDS.672

6. Nicotinate-nucleotide dimethylbenzimidazole phosphoribosyltransferase (NNDMBRT), EC 2.4.2.21
   5,6-Dimethylbenzimidazole + Nicotinate D-ribonucleotide => N1-(5-Phospho-alpha-D-ribosyl)-5,6-dimethylbenzimidazole + H+ + Nicotinate  (cytosol)
   Genes: Parageobacillus_toebii_MAG_02__testmultiplegenomes.RAST.CDS.550

7. nicotinic acid mononucleotide pyrophosphorylase (NAMNPP), EC 6.3.4.21
   ATP + H2O + Nicotinate + 5-Phospho-alpha-D-ribose 1-diphosphate => ADP + Nicotinate D-ribonucleotide + phosphate + Diphosphate  (cytosol)
   Genes: Parageobacillus_toebii_MAG_02__testmultiplegenomes.RAST.CDS.3183 or Parageobacillus_toebii_MAG_02__testmultiplegenomes.RAST.CDS.1305

8. Nicotinamide-D-Ribonucleotide Amidohydrolase (r0527)
   H2O + NMN <=> Ammonium + Nicotinate D-ribonucleotide  (cytosol)
   Genes: Parageobacillus_toebii_MAG_02__testmultiplegenomes.RAST.CDS.1583

9. NAPRTase (NAPRT), EC 2.4.2.11
   H+ + Nicotinate + 5-Phospho-alpha-D-ribose 1-diphosphate => Nicotinate D-ribonucleotide + Diphosphate  (cytosol)
   Genes: Parageobacillus_toebii_MAG_02__testmultiplegenomes.RAST.CDS.3183 or Parageobacillus_toebii_MAG_02__testmultiplegenomes.RAST.CDS.1305

10. nucleotide phosphatase (NP1_r), EC 2.4.2.1
   H+ + Nicotinate + alpha-D-Ribose 1-phosphate <=> Nicotinate D-ribonucleoside + phosphate  (cytosol)
   Genes: Parageobacillus_toebii_MAG_02__testmultiplegenomes.RAST.CDS.2949 or Parageobacillus_toebii_MAG_02__testmultiplegenomes.RAST.CDS.3156

11. L-aspartate oxidase (ASPO6), EC 1.4.3.16
   L-aspartate + O2 => Hydrogen peroxide + H+ + Iminoaspartate  (cytosol)
   Genes: Parageobacillus_toebii_MAG_02__testmultiplegenomes.RAST.CDS.697

12. NAD Kinase (NADK), EC 2.7.1.23
   ATP + NAD+ => ADP + H+ + NADP+  (cytosol)
   Genes: Parageobacillus_toebii_MAG_02__testmultiplegenomes.RAST.CDS.1494

13. NAD kinase (dTTP) (NADK2), EC 2.7.1.23
   dTTP + NAD+ => dTDP + H+ + NADP+  (cytosol)
   Genes: Parageobacillus_toebii_MAG_02__testmultiplegenomes.RAST.CDS.1494

14. nicotinamide-nucleotide adenylyltransferase (NMNAT), EC 2.7.7.1, 2.7.7.18
   ATP + H+ + NMN => NAD+ + Diphosphate  (cytosol)
   Genes: Parageobacillus_toebii_MAG_02__testmultiplegenomes.RAST.CDS.672

15. Purine-Nucleoside Phosphorylase (PNP), EC 2.4.2, 2.4.2.1
   phosphate + N-Ribosylnicotinamide <=> H+ + Nicotinamide + alpha-D-Ribose 1-phosphate  (cytosol)
   Genes: (Parageobacillus_toebii_MAG_02__testmultiplegenomes.RAST.CDS.3156 or Parageobacillus_toebii_MAG_02__testmultiplegenomes.RAST.CDS.2949) or Parageobacillus_toebii_MAG_02__testmultiplegenomes.RAST.CDS.3156

16. nicotinamidase (NNAM), EC 3.5.1.19
   H2O + Nicotinamide => Nicotinate + Ammonium  (cytosol)
   Genes: Parageobacillus_toebii_MAG_02__testmultiplegenomes.RAST.CDS.3182

Genes: Parageobacillus_toebii_MAG_02__testmultiplegenomes.RAST.CDS.697, Parageobacillus_toebii_MAG_02__testmultiplegenomes.RAST.CDS.1494, Parageobacillus_toebii_MAG_02__testmultiplegenomes.RAST.CDS.3183, Parageobacillus_toebii_MAG_02__testmultiplegenomes.RAST.CDS.1305, Parageobacillus_toebii_MAG_02__testmultiplegenomes.RAST.CDS.672, Parageobacillus_toebii_MAG_02__testmultiplegenomes.RAST.CDS.3182, Parageobacillus_toebii_MAG_02__testmultiplegenomes.RAST.CDS.550, Parageobacillus_toebii_MAG_02__testmultiplegenomes.RAST.CDS.2938, Parageobacillus_toebii_MAG_02__testmultiplegenomes.RAST.CDS.698, Parageobacillus_toebii_MAG_02__testmultiplegenomes.RAST.CDS.2949, Parageobacillus_toebii_MAG_02__testmultiplegenomes.RAST.CDS.3156, Parageobacillus_toebii_MAG_02__testmultiplegenomes.RAST.CDS.2937, Parageobacillus_toebii_MAG_02__testmultiplegenomes.RAST.CDS.1583